mitocore_updated_15_04 (prashantbajpai/metabolic-model-of-mitochondria): Inositol phosphate metabolism
Organism: Homo sapiens
38 reactions.
The model file names no subsystems; reactions are grouped by the subsystem or pathway that their identifiers have in BiGG, VMH, KEGG or MetaCyc, so a group may be only a fragment of its pathway.

1. Myo-Inositol-1-Phosphate Synthase, EC 5.5.1.4
   D-Glucose 6-phosphate → 1D-myo-Inositol 1-phosphate  (cytosol)

2. Inositol-1, 3, 4, 5-Trisphosphate 5-Phosphatase
   H2O + 1D myo Inositol 1 3 4 5 tetrakisphosphate C6H8O18P4 → 1D-myo-Inositol 1,3,4-trisphosphate + Orthophosphate  (cytosol)

3. Inositol-1, 3, 4-Trisphosphate 4-Phosphatase, EC 3.1.3.66
   H2O + 1D-myo-Inositol 1,3,4-trisphosphate → 1D-myo-Inositol 1,3-bisphosphate + Orthophosphate  (cytosol)

4. Inositol-1, 3-Bisphosphate 3-Phosphatase, EC 3.1.3.64
   H2O + 1D-myo-Inositol 1,3-bisphosphate → 1D-myo-Inositol 1-phosphate + Orthophosphate  (cytosol)

5. Inositol-1, 3, 4-Trisphosphate 1-Phosphatase, EC 3.1.3.57
   H2O + 1D-myo-Inositol 1,3,4-trisphosphate → 1D-myo-Inositol 3,4-bisphosphate + Orthophosphate  (cytosol)

6. Inositol-3, 4-Bisphosphate 4-Phosphatase, EC 3.1.3.66
   H2O + 1D-myo-Inositol 3,4-bisphosphate → 1D-myo-Inositol 3-phosphate + Orthophosphate  (cytosol)

7. Myo-Inositol 3-Phosphatase, EC 3.1.3.25
   H2O + 1D-myo-Inositol 3-phosphate → Myo-Inositol + Orthophosphate  (cytosol)

8. ATP:1D-Myo-Inositol-1, 3, 4-Trisphosphate 5-Phosphotransferase
   ATP + 1D-myo-Inositol 1,3,4-trisphosphate → ADP + H + 1D myo Inositol 1 3 4 5 tetrakisphosphate C6H8O18P4  (cytosol)

9. Inositol-1, 4, 5-Trisphosphate 3-Kinase
   ATP + 1D myo Inositol 1 4 5 trisphosphate C6H9O15P3 → ADP + H + 1D myo Inositol 1 3 4 5 tetrakisphosphate C6H8O18P4  (cytosol)

10. Inositol-1, 4, 5-Trisphosphate 5-Phosphatase
   H2O + 1D myo Inositol 1 4 5 trisphosphate C6H9O15P3 → 1D-myo-Inositol 1,4-bisphosphate + Orthophosphate  (cytosol)

11. Inositol-1, 4-Bisphosphate 4-Phosphatase
   H2O + 1D-myo-Inositol 1,4-bisphosphate → 1D-myo-Inositol 1-phosphate + Orthophosphate  (cytosol)

12. Inositol-1, 4-Bisphosphate 1-Phosphatase, EC 3.1.3.57
   H2O + 1D-myo-Inositol 1,4-bisphosphate → 1D-myo-Inositol 4-phosphate + Orthophosphate  (cytosol)

13. Myo-Inositol 4-Phosphatase, EC 3.1.3.25
   H2O + 1D-myo-Inositol 4-phosphate → Myo-Inositol + Orthophosphate  (cytosol)

14. Phosphatidylinositol-3, 4, 5-Trisphosphate 3-Phosphatase
   H2O + Phosphatidylinositol-3,4,5-trisphosphate (Homo sapiens) → Phosphatidylinositol 4,5-bisphosphate (Homo sapiens) + Orthophosphate  (cytosol)

15. Phosphatidylinositol 4, 5-Bisphosphate 3-Kinase
   ATP + Phosphatidylinositol 4,5-bisphosphate (Homo sapiens) → ADP + H + Phosphatidylinositol-3,4,5-trisphosphate (Homo sapiens)  (cytosol)

16. Phosphatidylinositol-3, 4, 5-Trisphosphate 5-Phosphatase
   H2O + Phosphatidylinositol-3,4,5-trisphosphate (Homo sapiens) → Phosphatidylinositol-3,4-bisphosphate (Homo sapiens) + Orthophosphate  (cytosol)

17. Phosphatidylinositol 3, 4-Bisphosphate 5-Kinase
   ATP + Phosphatidylinositol-3,4-bisphosphate (Homo sapiens) → ADP + H + Phosphatidylinositol-3,4,5-trisphosphate (Homo sapiens)  (cytosol)

18. Phosphatidylinositol-3, 4, 5-Trisphosphate 3-Phosphatase
   H2O + Phosphatidylinositol-3,4,5-trisphosphate (Homo sapiens) → Phosphatidylinositol-3,5-bisphosphate (Homo sapiens) + Orthophosphate  (cytosol)

19. HMR 6545
   H2O + Phosphatidylinositol-3,5-bisphosphate (Homo sapiens) → 1-Phosphatidyl-1D-myo-inositol 3-phosphate (Homo sapiens) + Orthophosphate  (cytosol)

20. Phosphatidylinositol 3-Phosphate 4-Kinase
   ATP + 1-Phosphatidyl-1D-myo-inositol 3-phosphate (Homo sapiens) → ADP + H + Phosphatidylinositol-3,4-bisphosphate (Homo sapiens)  (cytosol)

21. 1-Phosphatidyl-1D-Myo-Inositol-3, 4-Bisphosphate 4-Phosphohydrolase
   H2O + Phosphatidylinositol-3,4-bisphosphate (Homo sapiens) → 1-Phosphatidyl-1D-myo-inositol 3-phosphate (Homo sapiens) + Orthophosphate  (cytosol)

22. Phosphatidylinositol 3-Phosphate 5-Kinase
   ATP + 1-Phosphatidyl-1D-myo-inositol 3-phosphate (Homo sapiens) → ADP + H + Phosphatidylinositol-3,5-bisphosphate (Homo sapiens)  (cytosol)

23. 1-Phosphatidylinositol-4-Phosphate 5-Kinase
   ATP + Phosphatidylinositol-3,5-bisphosphate (Homo sapiens) → ADP + H + Phosphatidylinositol-3,4,5-trisphosphate (Homo sapiens)  (cytosol)

24. Phosphatidylinositol-3, 4, 5-Trisphosphate 3-Phosphatase
   H2O + Phosphatidylinositol-3,4-bisphosphate (Homo sapiens) → 1-Phosphatidyl-1D-myo-inositol 4-phosphate (Homo sapiens) + Orthophosphate  (cytosol)

25. Phosphatidylinositol 4-Phosphate 3-Kinase
   ATP + 1-Phosphatidyl-1D-myo-inositol 4-phosphate (Homo sapiens) → ADP + H + Phosphatidylinositol-3,4-bisphosphate (Homo sapiens)  (cytosol)

26. Phosphatidylinositol 4-Phosphate Phospholipase C
   H2O + 1-Phosphatidyl-1D-myo-inositol 4-phosphate (Homo sapiens) → Diacylglycerol (homo sapiens) + H + 1D-myo-Inositol 1,4-bisphosphate  (cytosol)

27. Phosphatidylinositol-4-Phosphate 4-Phosphatase
   H2O + 1-Phosphatidyl-1D-myo-inositol 4-phosphate (Homo sapiens) → Phosphatidylinositol (homo sapiens) + Orthophosphate  (cytosol)

28. Phosphatidylinositol 3-Kinase
   ATP + Phosphatidylinositol (homo sapiens) → ADP + H + 1-Phosphatidyl-1D-myo-inositol 3-phosphate (Homo sapiens)  (cytosol)

29. Phosphatidylinositol 5-Kinase
   ATP + Phosphatidylinositol (homo sapiens) → ADP + H + 1-Phosphatidyl-1D-myo-inositol 5-phosphate (Homo sapiens)  (cytosol)

30. Phosphatidylinositol-5-Phosphate 3-Kinase
   ATP + 1-Phosphatidyl-1D-myo-inositol 5-phosphate (Homo sapiens) → ADP + H + Phosphatidylinositol-3,5-bisphosphate (Homo sapiens)  (cytosol)

31. Phosphatidylinositol-5-Phosphate 4-Kinase
   ATP + 1-Phosphatidyl-1D-myo-inositol 5-phosphate (Homo sapiens) → ADP + H + Phosphatidylinositol 4,5-bisphosphate (Homo sapiens)  (cytosol)

32. Phosphatidylinositol-4, 5-Bisphosphate 4-Phosphatase
   H2O + Phosphatidylinositol 4,5-bisphosphate (Homo sapiens) → 1-Phosphatidyl-1D-myo-inositol 5-phosphate (Homo sapiens) + Orthophosphate  (cytosol)

33. Phosphatidylinositol-3, 4, 5-Trisphosphate 3-Phosphatase
   H2O + 1-Phosphatidyl-1D-myo-inositol 5-phosphate (Homo sapiens) → Phosphatidylinositol (homo sapiens) + Orthophosphate  (cytosol)

34. Phosphatidylinositol Phospholipase C
   H2O + Phosphatidylinositol (homo sapiens) → Diacylglycerol (homo sapiens) + H + 1D-myo-Inositol 1-phosphate  (cytosol)

35. Phosphatidylinositol-4, 5-Bisphosphate 5-Phosphatase
   H2O + Phosphatidylinositol 4,5-bisphosphate (Homo sapiens) → 1-Phosphatidyl-1D-myo-inositol 4-phosphate (Homo sapiens) + Orthophosphate  (cytosol)

36. Phosphatidylinositol 4, 5-Bisphosphate Phospholipase C
   H2O + Phosphatidylinositol 4,5-bisphosphate (Homo sapiens) → Diacylglycerol (homo sapiens) + H + 1D myo Inositol 1 4 5 trisphosphate C6H9O15P3  (cytosol)

37. 5-Diphosphoinositol-1, 2, 3, 4, 6-Pentakisphosphate Diphosphohydrolase, EC 3.6.1.52
   H2O + 5 Diphosphoinositol pentakisphosphate C6H6O27P7 → H + Myo-Inositol hexakisphosphate + Orthophosphate  (cytosol)

38. ATP:1D-Myo-Inositol-Hexakisphosphate 5-Phosphotransferase
   ATP + Myo-Inositol hexakisphosphate → ADP + 5 Diphosphoinositol pentakisphosphate C6H6O27P7  (cytosol)